2015_11_23_fitted_model (marichards/methanococcus): Glycolysis and Gluconeogenesis
Organism: an organism or community that the file does not name
12 reactions and 9 genes.

reaction | equation | compartment | EC | gene rule | PMID
2-Phospho-D-glycerate hydro-lyase | 2-Phospho-D-glycerate ⇌ H2O + Phosphoenolpyruvate | cytosol | 4.2.1.11 | mmp0396 | -
ATP:pyruvate O2-phosphotransferase | ATP + Pyruvate ⇌ ADP + Phosphoenolpyruvate | cytosol | 2.7.1.40 | mmp1605 | -
D-Glucose-6-phosphate ketol-isomerase | D-glucose-6-phosphate ⇌ D-fructose-6-phosphate | cytosol | 5.3.1.9 | mmp1295 | -
beta-D-Glucose 6-phosphate ketol-isomerase | beta-D-Glucose 6-phosphate ⇌ D-fructose-6-phosphate | cytosol | 5.3.1.9 | mmp1295 | -
D-Fructose-1,6-bisphosphate 1-phosphohydrolase | H2O + D-fructose-1,6-bisphosphate ⇌ H+ + Phosphate + D-fructose-6-phosphate | cytosol | 3.1.3.11 | mmp0317 | -
D-Fructose-1,6-bisphosphate D-glyceraldehyde-3-phosphate-lyase | D-fructose-1,6-bisphosphate ⇌ Glycerone-phosphate + Glyceraldehyde3-phosphate | cytosol | 4.1.2.13 | mmp0293 | -
D-glyceraldehyde-3-phosphate:ferredoxin oxidoreductase | H2O + Glyceraldehyde3-phosphate + Oxidizedferredoxin → 3 H+ + 3-Phosphoglycerate + Reducedferredoxin | cytosol | 1.2.7.6 | mmp0945 | -
ATP:3-phospho-D-glycerate 1-phosphotransferase | H+ + ATP + 3-Phosphoglycerate ⇌ ADP + 1,3-Bisphospho-D-glycerate | cytosol | 2.7.2.3 | mmp1532 | -
D-Glyceraldehyde-3-phosphate:NADP+ oxidoreductase(phosphorylating) | NADPH + 1,3-Bisphospho-D-glycerate → NADP + Phosphate + Glyceraldehyde3-phosphate | cytosol | 1.2.1.12, 1.2.1.13, 1.2.1.59 | mmp0325 | -
D-Glyceraldehyde-3-phosphate:NAD+ oxidoreductase(phosphorylating) | NADP + Phosphate + Glyceraldehyde3-phosphate ⇌ NADPH + 1,3-Bisphospho-D-glycerate | cytosol | 1.2.1.12, 1.2.1.13, 1.2.1.59 | mmp0325 | -
ATP:pyruvate,water phosphotransferase | H2O + ATP + Pyruvate → H+ + Phosphate + Phosphoenolpyruvate + AMP | cytosol | 2.7.9.2 | mmp1094 | -
alpha-D-Glucose 6-phosphate ketol-isomerase | D-glucose-6-phosphate ⇌ beta-D-Glucose 6-phosphate | cytosol | 5.1.3.15, 5.3.1.9 | mmp1295 | -